Pinene, camphor and geraniol degradation - Ralstonia solanacearum CMR15
KEGG pathway rsm00907
Organism: Ralstonia solanacearum CMR15 (Prokaryotes > Bacteria > Betaproteobacteria > Ralstonia)
Genes are placed on KEGG's reference pathway by orthology. The organism may not use every step.
Class: Metabolism > Metabolism of terpenoids and polyketides

Reactions:
  3-Hydroxy-3-(4-methylpent-3-en-1-yl)glutaryl-CoA => 7-Methyl-3-oxo-6-octenoyl-CoA. 3-Hydroxy-3-(4-methylpent-3-en-1-yl)glutaryl-CoA <=> 7-Methyl-3-oxo-6-octenoyl-CoA + Acetate (R08090, EC 4.1.3.4). Catalysed by hydroxymethylglutaryl-CoA lyase: CMR15_30686.
  7-Methyl-3-oxo-6-octenoyl-CoA => 5-Methylhex-4-enoyl-CoA. 7-Methyl-3-oxo-6-octenoyl-CoA + CoA <=> 5-Methylhex-4-enoyl-CoA + Acetyl-CoA (R08091, EC 2.3.1.16). Catalysed by acetyl-CoA acyltransferase: CMR15_11770, fadA (CMR15_30431).
  (2E)-5-Methylhexa-2,4-dienoyl-CoA => 3-Hydroxy-5-methylhex-4-enoyl-CoA. (2E)-5-Methylhexa-2,4-dienoyl-CoA + H2O <=> 3-Hydroxy-5-methylhex-4-enoyl-CoA (R08093, EC 4.2.1.17). Catalysed by enoyl-CoA hydratase: paaF (CMR15_10542).
  5-Methyl-3-oxo-4-hexenoyl-CoA => 3-Methylcrotonyl-CoA. 5-Methyl-3-oxo-4-hexenoyl-CoA + CoA <=> 3-Methylcrotonyl-CoA + Acetyl-CoA (R08095, EC 2.3.1.16). Catalysed by acetyl-CoA acyltransferase: CMR15_11770, fadA.
  cis-2-Methyl-5-isopropylhexa-2,5-dienoyl-CoA => 3-Hydroxy-2,6-dimethyl-5-methylene-heptanoyl-CoA. cis-2-Methyl-5-isopropylhexa-2,5-dienoyl-CoA + H2O <=> 3-Hydroxy-2,6-dimethyl-5-methylene-heptanoyl-CoA (R06411, EC 4.2.1.17). Catalysed by enoyl-CoA hydratase: paaF.
  trans-2-Methyl-5-isopropylhexa-2,5-dienoyl-CoA => 3-Hydroxy-2,6-dimethyl-5-methylene-heptanoyl-CoA. trans-2-Methyl-5-isopropylhexa-2,5-dienoyl-CoA + H2O <=> 3-Hydroxy-2,6-dimethyl-5-methylene-heptanoyl-CoA (R06412, EC 4.2.1.17). Catalysed by enoyl-CoA hydratase: paaF.
